Histidine Metabolism in Pseudomonas aeruginosa PAO1
Subsystem of pseudomodel (karthik1290/Metrec), a genome-scale metabolic model of Pseudomonas aeruginosa PAO1. It holds 9 reactions and 12 genes.

- H2O + 2 Nicotinamide adenine dinucleotide + L-Histidinol -> 3 H+ + 2 Nicotinamide adenine dinucleotide - reduced + L-Histidine in the cytoplasm or cytosol. histidinol dehydrogenase (EC 1.1.1.23), encoded by hisD.
- ATP + alpha-D-Ribose 5-phosphate <-> H+ + AMP + 5-Phospho-alpha-D-ribose 1-diphosphate in the cytoplasm or cytosol. phosphoribosylpyrophosphate synthetase (EC 2.7.6.1), encoded by prs.
- ATP + 5-Phospho-alpha-D-ribose 1-diphosphate -> Diphosphate + 1-(5-Phosphoribosyl)-ATP in the cytoplasm or cytosol. ATP phosphoribosyltransferase (EC 2.4.2.17), encoded by hisG.
- H2O + 1-(5-Phosphoribosyl)-ATP -> H+ + Diphosphate + 1-(5-Phosphoribosyl)-AMP in the cytoplasm or cytosol. phosphoribosyl-ATP pyrophosphatase (EC 3.6.1.31), encoded by hisE.
- H2O + H+ + 1-(5-Phosphoribosyl)-AMP -> 1-(5-Phosphoribosyl)-5-[(5-phosphoribosylamino)methylideneamino]imidazole-4-carboxamide in the cytoplasm or cytosol. phosphoribosyl-AMP cyclohydrolase (EC 3.5.4.19), encoded by hisI.
- 1-(5-Phosphoribosyl)-5-[(5-phosphoribosylamino)methylideneamino]imidazole-4-carboxamide -> 5-[(5-phospho-1-deoxyribulos-1-ylamino)methylideneamino]-1-(5-phosphoribosyl)imidazole-4-carboxamide in the cytoplasm or cytosol. 1-(5-phosphoribosyl)-5-[(5-phosphoribosylamino)methylideneamino)imidazole-4-carboxamide isomerase (irreversible) (EC 5.3.1.16), encoded by hisA.
- L-Glutamine + 5-[(5-phospho-1-deoxyribulos-1-ylamino)methylideneamino]-1-(5-phosphoribosyl)imidazole-4-carboxamide -> 2 H+ + L-Glutamate + 5-Amino-1-(5-Phospho-D-ribosyl)imidazole-4-carboxamide + D-erythro-1-(Imidazol-4-yl)glycerol 3-phosphate in the cytoplasm or cytosol. Imidazole-glycerol-3-phosphate synthase (EC 2.4.2.-, 4.1.3.-, 4.3.2.), encoded by hisH1 or hisH2.
- L-Glutamate + 3-(Imidazol-4-yl)-2-oxopropyl phosphate -> H+ + 2-Oxoglutarate + L-Histidinol phosphate in the cytoplasm or cytosol. histidinol-phosphate transaminase (EC 2.6.1.9), encoded by hisC2 or PA2531 or hisC1.
- H+ + D-erythro-1-(Imidazol-4-yl)glycerol 3-phosphate -> H2O + 3-(Imidazol-4-yl)-2-oxopropyl phosphate in the cytoplasm or cytosol. imidazoleglycerol-phosphate dehydratase (EC 4.2.1.19), encoded by hisB.

Genes: hisG, hisD, hisC2, PA2531, hisC1, hisH1, hisH2, hisB, hisI, hisE, hisA, prs